One subsystem of Aspergillus_nidulans.ASM1142v1-M--35.009554676422326 (zoey-rw/soil_microbe_GEMs), a genome-scale metabolic model of an organism or community that the file does not name: 6 reactions and 5 genes.
The model file names no subsystems; reactions are grouped by the subsystem or pathway that their identifiers have in BiGG, VMH, KEGG or MetaCyc, so a group may be only a fragment of its pathway.

- chorismate(2-) + L-glutamine zwitterion => 4-amino-4-deoxychorismate(1-) + L-glutamate in the cytosol. chorismate:L-glutamine aminotransferase (2.6.1.85), encoded by CBF70968.
- 4-amino-4-deoxychorismate(1-) => 4-aminobenzoate + H+ + pyruvate in the cytosol. 4-amino-4-deoxychorismate pyruvate-lyase (4.1.3.38), encoded by CBF82521.
- 2-amino-6-(hydroxymethyl)-7,8-dihydropteridin-4-one + 4-aminobenzoate => 7,8-dihydropteroate + water in the cytosol. 6-(hydroxymethyl)-7.8-dihydropterin:4-aminobenzoate 2-amino-4-hydroxydihydropteridine-6-methenyltransferase (2.5.1.15), encoded by CBF70322.
- ATP(4-) + 7,8-dihydropteroate + L-glutamate => ADP(3-) + dihydrofolate(2-) + H+ + hydrogenphosphate in the cytosol. 7.8-dihydropteroate:L-glutamate ligase (ADP-forming) (6.3.2.12|6.3.2.17), encoded by CBF77637.
- 7,8-dihydroneopterin 3'-triphosphate(4-) + 3 water => 7,8-dihydroneopterin + 3 hydrogenphosphate + 2 H+ in the cytosol. 7,8-dihydroneopterin-3'-triphosphate phosphohydrolase (alkaline optimum) (3.6.1.-) (EC 3.1.3.1, 3.1.3.54, 3.1.7.6), encoded by CBF78311.
- 7,8-dihydroneopterin => 2-amino-6-(hydroxymethyl)-7,8-dihydropteridin-4-one + glycolaldehyde in the cytosol. 7,8-dihydroneopterin glycolaldehyde-lyase [6-(hydroxymethyl)-7,8-dihydropterin-forming] (4.1.2.25), encoded by CBF70322.

Subsystem: Folate biosynthesis